A KEGG organism pathway
Organism: Acinetobacter baumannii MDR-ZJ06 (Prokaryotes > Bacteria > other Gammaproteobacteria > Acinetobacter)
Genes are placed on KEGG's reference pathway by orthology. The organism may not use every step.

## Reactions
- 2-[(2-Aminoethylcarbamoyl)methyl]-2-hydroxybutanedioate => 2-[(L-Alanin-3-ylcarbamoyl)methyl]-3-(2-aminoethylcarbamoyl)-2-hydroxypropanoate. ATP + 2-[(2-Aminoethylcarbamoyl)methyl]-2-hydroxybutanedioate + L-2,3-Diaminopropanoate <=> AMP + Diphosphate + 2-[(L-Alanin-3-ylcarbamoyl)methyl]-3-(2-aminoethylcarbamoyl)-2-hydroxypropanoate (R12311, EC 6.3.2.55). Catalysed by 2-[(L-alanin-3-ylcarbamoyl)methyl]-3-(2-aminoethylcarbamoyl)-2-hydroxypropanoate/diaminobutyryl-citryl-ethanolamine synthase: ABZJ_01836.
- 2-[(L-Alanin-3-ylcarbamoyl)methyl]-3-(2-aminoethylcarbamoyl)-2-hydroxypropanoate => Staphyloferrin B. ATP + 2-[(L-Alanin-3-ylcarbamoyl)methyl]-3-(2-aminoethylcarbamoyl)-2-hydroxypropanoate + 2-Oxoglutarate <=> AMP + Diphosphate + Staphyloferrin B (R12312, EC 6.3.2.56). Catalysed by staphyloferrin B/achromobactin synthase: ABZJ_01837.

This pathway is Biosynthesis of various other secondary metabolites - Acinetobacter baumannii MDR-ZJ06.
KEGG pathway abz00997
Class: Metabolism > Biosynthesis of other secondary metabolites
